Cardiolipin Biosynthesis CL(18:1(11Z)/17:0/18:1(11Z)/17:0) (SMP0672668)

Organism: Escherichia coli O157:H7
Category: Metabolite Pathway / Metabolic
Propagated by homology from SMP0631128

Summary:
Phospholipids are membrane components in E. coli. The major phospholipids of E. coli are phosphatidylethanolamine, phosphatidylglycerol, and cardiolipin. All phospholipids contain sn-glycerol-3-phosphate esterified with fatty acids at the sn-1 and sn-2 positions. The reaction starts from a glycerone phosphate (dihydroxyacetone phosphate) produced in glycolysis. The glycerone phosphate is transformed into an sn-glycerol 3-phosphate (glycerol 3 phosphate) by NADPH-driven glycerol-3-phosphate dehydrogenase. sn-Glycerol 3-phosphate is transformed to a 1-acyl-sn-glycerol 3-phosphate (lysophosphatidic acid). This can be achieved by an sn-glycerol-3-phosphate acyltransferase that interacts either with a long-chain acyl-CoA or with an acyl-[acp]. The 1-acyl-sn-glycerol 3-phosphate is transformed into a 1,2-diacyl-sn-glycerol 3-phosphate (phosphatidic acid) through a 1-acylglycerol-3-phosphate O-acyltransferase. This compound is then converted into a CPD-diacylglycerol through a CTP phosphatidate cytididyltransferase. CPD-diacylglycerol can be transformed either into an L-1-phosphatidylserine or an L-1-phosphatidylglycerol-phosphate through a phosphatidylserine synthase or a phosphatidylglycerophosphate synthase, respectively. The L-1-phosphatidylserine transforms into L-1-phosphatidylethanolamine through a phosphatidylserine decarboxylase. On the other hand, L-1-phosphatidylglycerol-phosphate gets transformed into an L-1-phosphatidyl-glycerol through a phosphatidylglycerophosphatase. These 2 products combine to produce a cardiolipin and an ethanolamine. The L-1 phosphatidyl-glycerol can also interact with cardiolipin synthase resulting in a glycerol and a cardiolipin.

References:
PMID 8041620, PMID 9278503, PMID 16738553, PMID 10074094, PMID 6251087, PMID 6997313, PMID 1557036, PMID 2995358